Shigella_1 (cgj-tang/MAMBO_MCMC_run): Nitrogen metabolism
Organism: Shigella flexneri 2a str. 301
6 reactions and 6 genes.
The model file names no subsystems; reactions are grouped by the subsystem or pathway that their identifiers have in BiGG, VMH, KEGG or MetaCyc, so a group may be only a fragment of its pathway.

- H+ + H2CO3 <=> H2O + CO2 in the cytosol_0. carbonate hydro lyase carbon dioxide forming (EC 4.2.1.1), encoded by fig|198214.7.peg.139.
- H2O + NAD + NH3 <=> NADH + 2 H+ + Hydroxylamine in the cytosol_0. ammonia NAD oxidoreductase (EC 1.7.1.10, 1.7.99.1), encoded by fig|198214.7.peg.957.
- 2 H2O + NH3 + 6 Cytochrome c3+ <=> 8 H+ + Nitrite + 6 Cytochrome c2+ in the cytosol_0. ammonia:ferricytochrome-c oxidoreductase (EC 1.7.2.2), encoded by fig|198214.7.peg.4873.
- 3 NADH + 5 H+ + Nitrite => 2 H2O + 3 NAD + NH3 in the cytosol_0. ammonium-hydroxide:NADP+ oxidoreductase (EC 1.6.6.-, 1.7.1.15, 1.7.1.4), encoded by (fig|198214.7.peg.3996) and unknown gene and (fig|198214.7.peg.3997).
- H2O + NADP + Nitrite <=> NADPH + H+ + Nitrate in the cytosol_0. nitrite NADP oxidoreductase (EC 1.7.1.2, 1.7.1.3), encoded by fig|198214.7.peg.115.
- 3 NADPH + 5 H+ + Nitrite => 2 H2O + 3 NADP + NH3 in the cytosol_0. Nitrite reductase NADPH (EC 1.7.1.4), encoded by (fig|198214.7.peg.3996) or (fig|198214.7.peg.3997).

Genes: fig|198214.7.peg.3996, fig|198214.7.peg.3997, fig|198214.7.peg.139, fig|198214.7.peg.957, fig|198214.7.peg.115, fig|198214.7.peg.4873